Glycerophospholipid metabolism in an organism or community that the file does not name
Subsystem of Mycoplasmoidaceae_MAG_01_testmultiplegenomes (TheMEMOLab/SalmonMicrobialGenomeAtlas_SMGA), a genome-scale metabolic model of an organism or community that the file does not name. It holds 42 reactions and 4 genes.

1. diacylglycerol kinase (n-C18:0)
   1,2-Diacyl-sn-glycerol (dioctadecanoyl, n-C18:0) + ATP → ADP + H+ + 1,2-dioctadecanoyl-sn-glycerol 3-phosphate  (cytosol)

2. cardiolipin hydrolase periplasm n C18 0
   H+ + 1,2-dioctadecanoyl-sn-glycerol 3-phosphate + Phosphatidylglycerol (dioctadecanoyl, n-C18:0) → cardiolipin (tetraoctadecanoyl, n-C18:0) + H2O  (cytosol)

3. stearoyl-cardiolipin synthase
   2 Phosphatidylglycerol (dioctadecanoyl, n-C18:0) ⇌ cardiolipin (tetraoctadecanoyl, n-C18:0) + Glycerol  (cytosol)

4. glycerol kinase (reversible)
   ATP + Glycerol ⇌ ADP + Glycerol 3-phosphate + H+  (cytosol)

5. glycerol-3-phosphate acyltransferase (C12:0), EC 2.3.1.15
   Dodecanoyl-ACP (n-C12:0ACP) + Glycerol 3-phosphate → 1-acyl-sn-glycerol 3-phosphate(2-) + acyl carrier protein  (cytosol)
   Genes: Mycoplasmoidaceae_MAG_01__testmultiplegenomes.RAST.CDS.520

6. glycerol-3-phosphate acyltransferase (C14:0), EC 2.3.1.15
   Glycerol 3-phosphate + Myristoyl-ACP (n-C14:0ACP) → 1-tetradecanoyl-sn-glycerol 3-phosphate + acyl carrier protein  (cytosol)
   Genes: Mycoplasmoidaceae_MAG_01__testmultiplegenomes.RAST.CDS.520

7. 1-tetradecanoyl-sn-glycerol 3-phosphate O-acyltransferase (n-C14:0), EC 2.3.1.51
   1-tetradecanoyl-sn-glycerol 3-phosphate + Myristoyl-ACP (n-C14:0ACP) → acyl carrier protein + 1,2-ditetradecanoyl-sn-glycerol 3-phosphate  (cytosol)
   Genes: Mycoplasmoidaceae_MAG_01__testmultiplegenomes.RAST.CDS.274

8. glycerol-3-phosphate acyltransferase (C14:1), EC 2.3.1.15
   Glycerol 3-phosphate + cis-tetradec-7-enoyl-[acyl-carrier protein] (n-C14:1) → 1-tetradec-7-enoyl-sn-glycerol 3-phosphate + acyl carrier protein  (cytosol)
   Genes: Mycoplasmoidaceae_MAG_01__testmultiplegenomes.RAST.CDS.520

9. glycerol-3-phosphate acyltransferase (C16:0), EC 2.3.1.15
   Glycerol 3-phosphate + Palmitoyl-ACP (n-C16:0ACP) → 1-hexadecanoyl-sn-glycerol 3-phosphate + acyl carrier protein  (cytosol)
   Genes: Mycoplasmoidaceae_MAG_01__testmultiplegenomes.RAST.CDS.520

10. glycerol-3-phosphate acyltransferase (C16:1), EC 2.3.1.15
   Glycerol 3-phosphate + cis-hexadec-9-enoyl-[acyl-carrier protein] (n-C16:1) → 1-hexadec-9-enoyl-sn-glycerol 3-phosphate + acyl carrier protein  (cytosol)
   Genes: Mycoplasmoidaceae_MAG_01__testmultiplegenomes.RAST.CDS.520

11. glycerol-3-phosphate acyltransferase (C18:0), EC 2.3.1.15
   Glycerol 3-phosphate + Octadecanoyl-ACP (n-C18:0ACP) → 1-octadecanoyl-sn-glycerol 3-phosphate + acyl carrier protein  (cytosol)
   Genes: Mycoplasmoidaceae_MAG_01__testmultiplegenomes.RAST.CDS.520

12. Lysophospholipase L1 (2-acylglycerophosphotidate, n-C18:0)
   1-octadecanoyl-sn-glycerol 3-phosphate + H2O → Glycerol 3-phosphate + H+ + octadecanoate (n-C18:0)  (cytosol)

13. glycerol-3-phosphate acyltransferase (C18:1), EC 2.3.1.15
   Glycerol 3-phosphate + cis-octadec-11-enoyl-[acyl-carrier protein] (n-C18:1) → 1-octadec-11-enoyl-sn-glycerol 3-phosphate + acyl carrier protein  (cytosol)
   Genes: Mycoplasmoidaceae_MAG_01__testmultiplegenomes.RAST.CDS.520

14. 1-octadec-7-enoyl-sn-glycerol 3-phosphate O-acyltransferase (n-C18:1), EC 2.3.1.51
   1-octadec-11-enoyl-sn-glycerol 3-phosphate + cis-octadec-11-enoyl-[acyl-carrier protein] (n-C18:1) → acyl carrier protein + 1,2-dioctadec-11-enoyl-sn-glycerol 3-phosphate  (cytosol)
   Genes: Mycoplasmoidaceae_MAG_01__testmultiplegenomes.RAST.CDS.274

15. anteisopentadecanoyl-glycerol-3-phosphate O-acyltransferase
   fa4coa,Anteiso-C15:0 CoA Anteisopentadecanoyl-CoA + Glycerol 3-phosphate + H+ → 1-anteisopentadecanoyl-sn-glycerol 3-phosphate (12-methyl-tetradecanoyl, anteiso-C15) + CoA  (cytosol)
   Genes: Mycoplasmoidaceae_MAG_01__testmultiplegenomes.RAST.CDS.520

16. anteisoheptadecanoyl-glycerol-3-phosphate O-acyltransferase
   fa12coa,Anteiso-C17:0 CoA Anteisoheptadecanoyl-CoA + Glycerol 3-phosphate → 1-anteisoheptadecanoyl-sn-glycerol 3-phosphate (14-methyl-hexadecanoyl, anteiso-C17) + CoA  (cytosol)
   Genes: Mycoplasmoidaceae_MAG_01__testmultiplegenomes.RAST.CDS.520

17. isotetradecanoyl-glycerol-3-phosphate O-acyltransferase
   Glycerol 3-phosphate + H+ + fa1coa,Iso-C14:0 CoA Isotetradecanoyl-CoA → 1-isotetradecanoyl-sn-glycerol 3-phosphate (12-methyl-tridecanoyl, iso-C14) + CoA  (cytosol)
   Genes: Mycoplasmoidaceae_MAG_01__testmultiplegenomes.RAST.CDS.520

18. isopentadecanoyl-glycerol-3-phosphate O-acyltransferase
   Glycerol 3-phosphate + H+ + fa3coa,Iso-C15:0 CoA Isopentadecanoyl-CoA → 1-isopentadecanoyl-sn-glycerol 3-phosphate (13-methyl-tetradecanoyl, iso-C15) + CoA  (cytosol)
   Genes: Mycoplasmoidaceae_MAG_01__testmultiplegenomes.RAST.CDS.520

19. isohexadecanoyl-glycerol-3-phosphate O-acyltransferase
   Glycerol 3-phosphate + H+ + fa6coa,Iso-C16:0 CoA Isohexadecanoyl-CoA → 1-isohexadecanoyl-sn-glycerol 3-phosphate (14-methyl-pentadecanoyl, iso-C16) + CoA  (cytosol)
   Genes: Mycoplasmoidaceae_MAG_01__testmultiplegenomes.RAST.CDS.520

20. isoheptadecanoyl-glycerol-3-phosphate O-acyltransferase
   Glycerol 3-phosphate + fa11coa, Iso-C17:0 CoA Isoheptadecanoyl-CoA → 1-isoheptadecanoyl-sn-glycerol 3-phosphate (15-methyl-hexadecanoyl, iso-C17) + CoA  (cytosol)
   Genes: Mycoplasmoidaceae_MAG_01__testmultiplegenomes.RAST.CDS.520

21. Glycerol-3-Phosphate Dehydrogenase (NAD), EC 1.1.1.8, 1.1.1.94
   Glycerol 3-phosphate + NAD+ ⇌ Dihydroxyacetone phosphate + H+ + NADH  (cytosol)
   Genes: Mycoplasmoidaceae_MAG_01__testmultiplegenomes.RAST.CDS.440

22. glycerol-3-phosphate dehydrogenase (NADP), EC 1.1.1.94
   Glycerol 3-phosphate + NADP+ → Dihydroxyacetone phosphate + H+ + NADPH  (cytosol)
   Genes: Mycoplasmoidaceae_MAG_01__testmultiplegenomes.RAST.CDS.440

23. Phosphatidylglycerol synthase (n-C12:0), EC 2.7.8.5
   CDP-1,2-didodecanoylglycerol + Glycerol 3-phosphate → CMP + H+ + Phosphatidylglycerophosphate (didodecanoyl, n-C12:0)  (cytosol)
   Genes: Mycoplasmoidaceae_MAG_01__testmultiplegenomes.RAST.CDS.980

24. Phosphatidylglycerol synthase (n-C14:0)
   CDP-1,2-ditetradecanoylglycerol + Glycerol 3-phosphate → CMP + H+ + Phosphatidylglycerophosphate (ditetradecanoyl, n-C14:0)  (cytosol)
   Genes: Mycoplasmoidaceae_MAG_01__testmultiplegenomes.RAST.CDS.980

25. Phosphatidylglycerol synthase (n-C14:1)
   CDP-1,2-ditetradec-7-enoylglycerol + Glycerol 3-phosphate → CMP + H+ + Phosphatidylglycerophosphate (ditetradec-7-enoyl, n-C14:1)  (cytosol)
   Genes: Mycoplasmoidaceae_MAG_01__testmultiplegenomes.RAST.CDS.980

26. Phosphatidylglycerol synthase (n-C16:0), EC 2.7.8.5
   CDP-1,2-dihexadecanoylglycerol + Glycerol 3-phosphate → CMP + H+ + Phosphatidylglycerophosphate (dihexadecanoyl, n-C16:0)  (cytosol)
   Genes: Mycoplasmoidaceae_MAG_01__testmultiplegenomes.RAST.CDS.980

27. Phosphatidylglycerol synthase (n-C16:1), EC 2.7.8.5
   CDP-1,2-dihexadec-9-enoylglycerol + Glycerol 3-phosphate → CMP + H+ + Phosphatidylglycerophosphate (dihexadec-9-enoyl, n-C16:1)  (cytosol)
   Genes: Mycoplasmoidaceae_MAG_01__testmultiplegenomes.RAST.CDS.980

28. Phosphatidylglycerol synthase (n-C18:0), EC 2.7.8.5
   CDP-1,2-dioctadecanoylglycerol + Glycerol 3-phosphate → CMP + H+ + Phosphatidylglycerophosphate (dioctadecanoyl, n-C18:0)  (cytosol)
   Genes: Mycoplasmoidaceae_MAG_01__testmultiplegenomes.RAST.CDS.980

29. phosphatidylglycerol phosphate phosphatase (n-C18:0), EC 3.1.3.27
   H2O + Phosphatidylglycerophosphate (dioctadecanoyl, n-C18:0) → Phosphatidylglycerol (dioctadecanoyl, n-C18:0) + phosphate  (cytosol)

30. Phosphatidylglycerol synthase (n-C18:1), EC 2.7.8.5
   CDP-1,2-dioctadec-11-enoylglycerol + Glycerol 3-phosphate → CMP + H+ + Phosphatidylglycerophosphate (dioctadec-11-enoyl, n-C18:1)  (cytosol)
   Genes: Mycoplasmoidaceae_MAG_01__testmultiplegenomes.RAST.CDS.980

31. anteisopentadecanoyl-CDPdiacylglycerolsn-glycerol-3-phosphate 3-phosphatidyltransferase
   CDP-1,2-dianteisopentadecanoylglycerol (12-methyl-tetradecanoyl, anteiso-C15) + Glycerol 3-phosphate → CMP + H+ + Phosphatidylglycerophosphate (12-methyl-tetradecanoyl, anteiso-C15)  (cytosol)
   Genes: Mycoplasmoidaceae_MAG_01__testmultiplegenomes.RAST.CDS.980

32. anteisoheptadecanoyl-CDPdiacylglycerolsn-glycerol-3-phosphate 3-phosphatidyltransferase
   CDP-1,2-dianteisoheptadecanoylglycerol (14-methyl-hexadecanoyl, anteiso-C17) + Glycerol 3-phosphate → CMP + H+ + Phosphatidylglycerophosphate (14-methyl-hexadecanoyl, anteiso-C17)  (cytosol)
   Genes: Mycoplasmoidaceae_MAG_01__testmultiplegenomes.RAST.CDS.980

33. isotetradecanoyl-CDPdiacylglycerolsn-glycerol-3-phosphate 3-phosphatidyltransferase
   CDP-1,2-diisotetradecanoylglycerol (12-methyl-tridecanoyl, iso-C14) + Glycerol 3-phosphate → CMP + H+ + Phosphatidylglycerophosphate (12-methyltridecanoyl, iso-C14)  (cytosol)
   Genes: Mycoplasmoidaceae_MAG_01__testmultiplegenomes.RAST.CDS.980

34. isopentadecanoyl-CDPdiacylglycerolsn-glycerol-3-phosphate 3-phosphatidyltransferase
   CDP-1,2-diisopentadecanoylglycerol (13-methyl-tetradecanoyl, iso-C15) + Glycerol 3-phosphate → CMP + H+ + Phosphatidylglycerophosphate (13-methyltetradecanoyl, iso-C15)  (cytosol)
   Genes: Mycoplasmoidaceae_MAG_01__testmultiplegenomes.RAST.CDS.980

35. isohexadecanoyl-CDPdiacylglycerolsn-glycerol-3-phosphate 3-phosphatidyltransferase
   CDP-1,2-diisohexadecanoylglycerol (14-methyl-pentadecanoyl, iso-C16) + Glycerol 3-phosphate → CMP + H+ + Phosphatidylglycerophosphate (14-methylpentadecanoyl, iso-C16)  (cytosol)
   Genes: Mycoplasmoidaceae_MAG_01__testmultiplegenomes.RAST.CDS.980

36. isoheptadecanoyl-CDPdiacylglycerolsn-glycerol-3-phosphate 3-phosphatidyltransferase
   CDP-1,2-diisoheptadecanoylglycerol (15-methyl-hexadecanoyl, iso-C17) + Glycerol 3-phosphate → CMP + H+ + Phosphatidylglycerophosphate (15-methyl-hexadecanoyl, iso-C17)  (cytosol)
   Genes: Mycoplasmoidaceae_MAG_01__testmultiplegenomes.RAST.CDS.980

37. CDP-diacylglycerol synthetase (n-C18:0), EC 2.7.7.41
   CTP + H+ + 1,2-dioctadecanoyl-sn-glycerol 3-phosphate → CDP-1,2-dioctadecanoylglycerol + Diphosphate  (cytosol)

38. CDP-Diacylglycerol pyrophostatase (n-C18:0), EC 3.6.1.26
   CDP-1,2-dioctadecanoylglycerol + H2O → CMP + 2 H+ + 1,2-dioctadecanoyl-sn-glycerol 3-phosphate  (cytosol)

39. Phospholipase A2 (phosphatidate, n-C18:0)
   H2O + 1,2-dioctadecanoyl-sn-glycerol 3-phosphate → 1-octadecanoyl-sn-glycerol 3-phosphate + H+ + octadecanoate (n-C18:0)  (cytosol)

40. Phosphatidylserine syntase (n-C18:0), EC 2.7.8.8
   CDP-1,2-dioctadecanoylglycerol + L-serine → CMP + H+ + phosphatidylserine (dioctadecanoyl, n-C18:0)  (cytosol)

41. Phosphatidylserine decarboxylase (n-C18:0), EC 4.1.1.65
   H+ + phosphatidylserine (dioctadecanoyl, n-C18:0) → CO2 + phosphatidylethanolamine (dioctadecanoyl, n-C18:0)  (cytosol)

42. Malonyl-ACP synthase
   Acetoacetyl-ACP + CO2 + CoA → Acetyl-CoA + H+ + Malonyl-[acyl-carrier protein]  (cytosol)